# Ubiquinone and other terpenoid-quinone biosynthesis - Brevundimonas sp. GW460-12-10-14-LB2
KEGG pathway brg00130
Organism: Brevundimonas sp. GW460-12-10-14-LB2 (Prokaryotes > Bacteria > Alphaproteobacteria > Brevundimonas)
Projected from a reference pathway through KEGG orthologs, so not all of it need apply to this organism.
Class: Metabolism > Metabolism of cofactors and vitamins

Ubiquinone (UQ), also called coenzyme Q, and plastoquinone (PQ) are electron carriers in oxidative phosphorylation and photosynthesis, respectively. The quinoid nucleus of ubiquinone is derived from the shikimate pathway; 4-hydroxybenzoate is directly formed from chorismate in bacteria, while it can be formed from either chorismate or tyrosine in yeast. The following biosynthesis of terpenoid moiety involves reactions of prenylation, decarboxylation, and three hydroxylations alternating with three methylations. The order of these reactions are somewhat different between bacteria and yeast. Phylloquinone (vitamin K1), menaquinone (vitamin K2), and tocopherol (vitamin E) are fat-soluble vitamins. Phylloquinone is a compound present in all photosynthetic plants serving as a cofactor for photosystem I-mediated electron transport. Menaquinone is an obligatory component of the electron-transfer pathway in bacteria.

Ubiquinone biosynthesis, prokaryotes, chorismate (+ polyprenyl-PP) => ubiquinol (module M00117, partly present):
1. Chorismate <=> 4-Hydroxybenzoate. Reaction R01302. No gene is listed for this step.
2. 4-Hydroxybenzoate + all-trans-Polyprenyl diphosphate => 4-Hydroxy-3-polyprenylbenzoate. all-trans-Polyprenyl diphosphate + 4-Hydroxybenzoate <=> 4-Hydroxy-3-polyprenylbenzoate + Diphosphate (R05000, EC 2.5.1.39). Catalysed by 4-hydroxybenzoate polyprenyltransferase: A4249_00085.
3. 4-Hydroxy-3-polyprenylbenzoate => 2-Polyprenylphenol. 2-Polyprenylphenol + CO2 <=> 4-Hydroxy-3-polyprenylbenzoate (R04985, EC 4.1.1.98). Catalysed by 4-hydroxy-3-polyprenylbenzoate decarboxylase: A4249_09180; flavin prenyltransferase: A4249_08895.
4. 2-Polyprenylphenol => 2-Polyprenyl-6-hydroxyphenol. Reaction R08768. No gene is listed for this step.
5. 2-Polyprenyl-6-hydroxyphenol => 2-Polyprenyl-6-methoxyphenol. 2-Polyprenyl-6-hydroxyphenol + S-Adenosyl-L-methionine <=> 2-Polyprenyl-6-methoxyphenol + S-Adenosyl-L-homocysteine (R08769, EC 2.1.1.222). Catalysed by 2-polyprenyl-6-hydroxyphenyl methylase / 3-demethylubiquinone-9 3-methyltransferase: A4249_14500.
6. 2-Polyprenyl-6-methoxyphenol => 2-Methoxy-6-all-trans-polyprenyl-1,4-benzoquinol. 2-Polyprenyl-6-methoxyphenol + Oxygen <=> 2-Methoxy-6-all-trans-polyprenyl-1,4-benzoquinol + H2O (R12658, EC 1.14.13.-). Catalysed by 2-octaprenyl-6-methoxyphenol hydroxylase: A4249_13320.
7. 2-Methoxy-6-all-trans-polyprenyl-1,4-benzoquinol => 5-Methoxy-2-methyl-3-(all-trans-polyprenyl)benzene-1,4-diol. S-Adenosyl-L-methionine + 2-Methoxy-6-all-trans-polyprenyl-1,4-benzoquinol <=> S-Adenosyl-L-homocysteine + 5-Methoxy-2-methyl-3-(all-trans-polyprenyl)benzene-1,4-diol (R09737, EC 2.1.1.201). Catalysed by demethylmenaquinone methyltransferase / 2-methoxy-6-polyprenyl-1,4-benzoquinol methylase: A4249_13950.
8. 5-Methoxy-2-methyl-3-(all-trans-polyprenyl)benzene-1,4-diol => 3-Demethylubiquinol. 5-Methoxy-2-methyl-3-(all-trans-polyprenyl)benzene-1,4-diol + Reduced acceptor + Oxygen <=> 3-Demethylubiquinol + Acceptor + H2O (R12067, EC 1.14.99.60). Catalysed by 3-demethoxyubiquinol 3-hydroxylase: A4249_11175.
9. 3-Demethylubiquinol => Ubiquinol. S-Adenosyl-L-methionine + 3-Demethylubiquinol <=> S-Adenosyl-L-homocysteine + Ubiquinol (R12657, EC 2.1.1.64). Catalysed by 2-polyprenyl-6-hydroxyphenyl methylase / 3-demethylubiquinone-9 3-methyltransferase: A4249_14500.

Further reactions:
  Demethylmenaquinol => Menaquinol. Demethylmenaquinol + S-Adenosyl-L-methionine <=> Menaquinol + S-Adenosyl-L-homocysteine (R09736, EC 2.1.1.163). Catalysed by demethylmenaquinone methyltransferase / 2-methoxy-6-polyprenyl-1,4-benzoquinol methylase: A4249_13950.
  Phylloquinone => Phylloquinol. Phylloquinone + NADH + H+ <=> Phylloquinol + NAD+ (R03816, EC 1.6.5.2). Catalysed by NAD(P)H dehydrogenase (quinone): A4249_04875.
  Links 2-Polyprenyl-3-methyl-6-methoxy-1,4-benzoquinone and 2-Polyprenyl-3-methyl-5-hydroxy-6-methoxy-1,4-benzoquinone. 2-Polyprenyl-3-methyl-6-methoxy-1,4-benzoquinone + Reduced acceptor + Oxygen <=> 2-Polyprenyl-3-methyl-5-hydroxy-6-methoxy-1,4-benzoquinone + Acceptor + H2O (R08775, EC 1.14.13.-). Catalysed by 3-demethoxyubiquinol 3-hydroxylase: A4249_11175.
  Menaquinone => Menaquinol. Menaquinone + H+ + NADH <=> Menaquinol + NAD+ (R02964, EC 1.6.5.2). Catalysed by NAD(P)H dehydrogenase (quinone): A4249_04875.
  3-(4-Hydroxyphenyl)pyruvate => Homogentisate. 3-(4-Hydroxyphenyl)pyruvate + Oxygen <=> Homogentisate + CO2 (R02521, EC 1.13.11.27). Catalysed by 4-hydroxyphenylpyruvate dioxygenase: A4249_11205.
  2-Polyprenyl-6-methoxyphenol + Oxygen <=> 2-Polyprenyl-6-methoxy-1,4-benzoquinone + H2O (R08773, EC 1.14.13.-). Catalysed by 2-octaprenyl-6-methoxyphenol hydroxylase: A4249_13320.
  2-Polyprenyl-6-methoxy-1,4-benzoquinone + S-Adenosyl-L-methionine <=> 2-Polyprenyl-3-methyl-6-methoxy-1,4-benzoquinone + S-Adenosyl-L-homocysteine (R08774). Catalysed by demethylmenaquinone methyltransferase / 2-methoxy-6-polyprenyl-1,4-benzoquinol methylase: A4249_13950.
